One carbon pool by folate in Staphylothermus hellenicus (strain DSM 12710 / JCM 10830 / BK20S6-10-b1 / P8)
Subsystem of Path2Models BMID000000140958, a genome-scale metabolic model of Staphylothermus hellenicus (strain DSM 12710 / JCM 10830 / BK20S6-10-b1 / P8). It holds 15 reactions and 9 genes.
The model assigns no subsystems; reactions are grouped by the KEGG pathway of their KEGG reaction, so a group may be only a fragment of its pathway. Arrows are two-way because the pipeline did not curate directions.

1. 5,10-methylenetetrahydrofolate,NADPH:dUMP C-methyltransferase, EC 2.1.1.148
   H(+) + (6R)-5,10-methylenetetrahydrofolate + dUMP + NADPH <=> dTMP + NADP(+) + (6S)-5,6,7,8-tetrahydrofolate  (intracellular)
   Genes: thyX [Shell_1399] or MetaCyc_GC4A_1433_MONOMER

2. 5,10-methylenetetrahydrofolate:NADP+ oxidoreductase, EC 1.5.1.5
   (6R)-5,10-methylenetetrahydrofolate + NADP(+) <=> (6R)-5,10-methenyltetrahydrofolate + NADPH  (intracellular)

3. 5-Formyltetrahydrofolate cyclo-ligase (ADP-forming), EC 6.3.3.2
   H(+) + ATP + 5-Formyltetrahydrofolate <=> H(+) + (6R)-5,10-methenyltetrahydrofolate + ADP + phosphate  (intracellular)
   Genes: SHELL_RS01550 [Shell_0309]

4. S-Aminomethyldihydrolipoylprotein:(6S)-tetrahydrofolate aminomethyltransferase (ammonia-forming), EC 2.1.2.10
   H2O + (6R)-5,10-methenyltetrahydrofolate <=> H(+) + 5-Formyltetrahydrofolate  (intracellular)
   Genes: gcvT [Shell_1354]

5. 5,10-methylenetetrahydrofolate:NAD+ oxidoreductase, EC 1.5.1.15, 1.5.1.5
   (6R)-5,10-methylenetetrahydrofolate + NAD(+) <=> NADH(2-) + (6R)-5,10-methenyltetrahydrofolate  (intracellular)

6. 5,10-Methenyltetrahydrofolate 5-hydrolase (decyclizing), EC 3.5.4.9, 6.3.4.3
   H2O + (6R)-5,10-methenyltetrahydrofolate <=> H(+) + 10-formyltetrahydrofolate(2-)  (intracellular)

7. 10-Formyltetrahydrofolate amidohydrolase, EC 3.5.1.10
   H2O + 10-formyltetrahydrofolate(2-) <=> H(+) + formate + (6S)-5,6,7,8-tetrahydrofolate  (intracellular)

8. Formate:tetrahydrofolate ligase (ADP-forming), EC 3.5.4.9, 6.3.4.3
   ATP + formate + (6S)-5,6,7,8-tetrahydrofolate <=> 10-formyltetrahydrofolate(2-) + ADP + phosphate  (intracellular)

9. 5,10-Methylenetetrahydrofolate:glycine hydroxymethyltransferase, EC 2.1.2.1
   (6R)-5,10-methylenetetrahydrofolate + H2O + glycine <=> L-serine + (6S)-5,6,7,8-tetrahydrofolate  (intracellular)
   Genes: glyA [Shell_1356] or gcvT [Shell_1354] or MetaCyc_GC4A_1387_MONOMER

10. S-aminomethyldihydrolipoylprotein:(6S)-tetrahydrofolate aminomethyltransferase (ammonia-forming), EC 2.1.2.10
   NH4(+) + dihydrolipoylprotein + (6R)-5,10-methylenetetrahydrofolate <=> (6S)-5,6,7,8-tetrahydrofolate + S(8)-aminomethyldihydrolipoylprotein  (intracellular)
   Genes: gcvT [Shell_1354] or glyA [Shell_1356]

11. 5-Methyltetrahydrofolate:L-homocysteine S-methyltransferase, EC 2.1.1.13, 2.1.1.14
   L-methionine zwitterion + (6S)-5,6,7,8-tetrahydrofolate <=> homocysteine zwitterion + 5-methyltetrahydrofolate(2-)  (intracellular)
   Genes: SHELL_RS01925 [Shell_0387] or MetaCyc_GC4A_403_MONOMER or MetaCyc_GC4A_404_MONOMER

12. Trimethylsulfonium:tetrahydrofolate N-methyltransferase, EC 2.1.1.19
   H(+) + 5-methyltetrahydrofolate(2-) + dimethyl sulfide <=> trimethylsulfonium + (6S)-5,6,7,8-tetrahydrofolate  (intracellular)

13. 5,10-Methylenetetrahydrofolate:D-alanine 2-hydroxymethyltransferase, EC 2.1.2.7
   D-alanine zwitterion + (6R)-5,10-methylenetetrahydrofolate + H2O <=> 2-methylserine zwitterion + (6S)-5,6,7,8-tetrahydrofolate  (intracellular)
   Genes: gcvT [Shell_1354] or glyA [Shell_1356]

14. 5-methyltetrahydrofolate:NAD+ oxidoreductase, EC 1.5.1.20
   H(+) + NADH(2-) + (6R)-5,10-methylenetetrahydrofolate <=> 5-methyltetrahydrofolate(2-) + NAD(+)  (intracellular)

15. 5-methyltetrahydrofolate:ferredoxin oxidoreductase, EC 1.5.7.1
   2 H(+) + 2 reduced ferredoxin + (6R)-5,10-methylenetetrahydrofolate <=> 2 oxidized ferredoxin + 5-methyltetrahydrofolate(2-)  (intracellular)

Genes: thyX, MetaCyc_GC4A_1433_MONOMER, glyA, gcvT, MetaCyc_GC4A_1387_MONOMER, SHELL_RS01550, SHELL_RS01925, MetaCyc_GC4A_403_MONOMER, MetaCyc_GC4A_404_MONOMER